Cardiolipin Biosynthesis CL(15:0/18:2(9Z,11Z)/19:0/25:0) (PW305596)

Organism: Mus musculus
Category: Metabolic
Propagated by homology from PW223621

Description
Cardiolipin (CL) is an important component of the inner mitochondrial membrane where it constitutes about 20% of the total lipid composition. It is essential for the optimal function of numerous enzymes that are involved in mitochondrial energy metabolism (Wikipedia). Cardiolipin biosynthesis occurs mainly in the mitochondria, but there also exists an alternative synthesis route for CDP-diacylglycerol that takes place in the endoplasmic reticulum. This second route may supplement this pathway. All membrane-localized enzymes are coloured dark green in the image. First, dihydroxyacetone phosphate (or glycerone phosphate) from glycolysis is used by the cytosolic enzyme glycerol-3-phosphate dehydrogenase [NAD(+)] to synthesize sn-glycerol 3-phosphate. Second, the mitochondrial outer membrane enzyme glycerol-3-phosphate acyltransferase esterifies an acyl-group to the sn-1 position of sn-glycerol 3-phosphate to form 1-acyl-sn-glycerol 3-phosphate (lysophosphatidic acid or LPA). Third, the enzyme 1-acyl-sn-glycerol-3-phosphate acyltransferase converts LPA into phosphatidic acid (PA or 1,2-diacyl-sn-glycerol 3-phosphate) by esterifying an acyl-group to the sn-2 position of the glycerol backbone. PA is then transferred to the inner mitochondrial membrane to continue cardiolipin synthesis. Fourth, magnesium-dependent phosphatidate cytidylyltransferase catalyzes the conversion of PA into CDP-diacylglycerol. Fifth, CDP-diacylglycerol--glycerol-3-phosphate 3-phosphatidyltransferase synthesizes phosphatidylglycerophosphate (PGP). Sixth, phosphatidylglycerophosphatase and protein-tyrosine phosphatase dephosphorylates PGP to form phosphatidylglycerol (PG). Last, cardiolipin synthase catalyzes the synthesis of cardiolipin by transferring a phosphatidyl group from a second CDP-diacylglycerol to PG. It requires a divalent metal cation cofactor.

Reactions among these elements
1. Dihydroxyacetone phosphate + NADH => Glycerol 3-phosphate + NAD; catalysed by Glycerol-3-phosphate dehydrogenase [NAD(+)], cytoplasmic (Gpd1)
2. CDP-DG(15:0/15:0) + Glycerol 3-phosphate => PGP(15:0/15:0) + Cytidine monophosphate; catalysed by CDP-diacylglycerol--glycerol-3-phosphate 3-phosphatidyltransferase, mitochondrial

Proteins
Glycerol-3-phosphate dehydrogenase [NAD(+)], cytoplasmic (Gpd1, P13707); Glycerol-3-phosphate dehydrogenase [NAD(+)], cytoplasmic (Gpd1, Q5DTS5); 1-Acyl-sn-glycerol-3-phosphate acyltransferase epsilon (Agpat5, Q9D1E8); 1-acyl-sn-glycerol-3-phosphate acyltransferase epsilon (Agpat5, Q8CGN6); Phosphatidate cytidylyltransferase 2 (Cds2, Q99L43); Phosphatidate cytidylyltransferase 2 (Cds2, Q6NSU1); CDP-diacylglycerol--glycerol-3-phosphate 3-phosphatidyltransferase, mitochondrial (Pgs1, Q8BHF7); CDP-diacylglycerol--glycerol-3-phosphate 3-phosphatidyltransferase, mitochondrial (Pgs1, Q8R4R7); Phosphatidylglycerophosphatase and protein-tyrosine phosphatase 1 (Ptpmt1, Q66GT5); Phosphatidylglycerophosphatase and protein-tyrosine phosphatase 1 (Ptpmt1, Q9D622); Glycerol-3-phosphate acyltransferase; Cardiolipin synthase

Genes in the diagram
Gpam, Crls1

Metabolites
CDP-DG(15:0/15:0); Coenzyme A; Cytidine monophosphate; Cytidine triphosphate; Dihydroxyacetone phosphate; Glycerol 3-phosphate; Hydrogen Ion; LysoPA(15:0/0:0); NAD; NADH; Oleoyl-CoA; PA(15:0/15:0); PG(16:0/16:0); PGP(15:0/15:0); Phosphate; Pyrophosphate; Tetradecanoyl-CoA ; Water